Organism: Mus musculus
Category: Metabolic
Propagated by homology from PW020109

## Summary
A triglyceride (TG, triacylglycerol, TAG, or triacylglyceride) is an ester derived from glycerol and three fatty acids. Triglycerides are the main constituents of body fat in humans and other animals, as well as vegetable fat. They are also present in the blood to enable the bidirectional transference of adipose fat and blood glucose from the liver, and are a major component of human skin oils. (Wikipedia) De novo biosynthesis of triglycerides is also known as the phosphatidic acid pathway, and it is mainly associated with the liver and adipose tissue. All membrane-localized enzymes are coloured dark green in the image. First, dihydroxyacetone phosphate (or glycerone phosphate) from glycolysis is used by the cytosolic enzyme glycerol-3-phosphate dehydrogenase [NAD(+)] to synthesize sn-glycerol 3-phosphate. Second, the mitochondrial outer membrane enzyme glycerol-3-phosphate acyltransferase esterifies an acyl-group to the sn-1 position of sn-glycerol 3-phosphate to form 1-acyl-sn-glycerol 3-phosphate (lysophosphatidic acid or LPA). The next three steps are localized to the endoplasmic reticulum membrane. The enzyme 1-acyl-sn-glycerol-3-phosphate acyltransferase converts LPA into phosphatidic acid (1,2-diacyl-sn-glycerol 3-phosphate) by esterifying an acyl-group to the sn-2 position of the glycerol backbone. Next, magnesium-dependent phosphatidate phosphatase catalyzes the conversion of phosphatidic acid into diacylglycerol. Last, the enzyme diacylglycerol O-acyltransferase synthesizes triacylglycerol from diacylglycerol and a fatty acyl-CoA.

## Reactions among these elements
1. Dihydroxyacetone phosphate + NADH => Glycerol 3-phosphate + NAD; enzyme: Glycerol-3-phosphate dehydrogenase [NAD(+)], cytoplasmic (Gpd1)
2. Eicosanoyl-CoA + Glycerol 3-phosphate => Coenzyme A + LysoPA(20:0/0:0); enzyme: Glycerol-3-phosphate acyltransferase (Gpam)
3. LysoPA(20:0/0:0) + γ-Linolenoyl-CoA => Coenzyme A + PA(20:0/18:3(6Z,9Z,12Z)); enzyme: 1-Acyl-sn-glycerol-3-phosphate acyltransferase
4. PA(20:0/18:3(6Z,9Z,12Z)) + Water => DG(20:0/18:3(6Z,9Z,12Z)/0:0) + Phosphate; enzyme: Phosphatidate phosphatase
5. DG(20:0/18:3(6Z,9Z,12Z)/0:0) + Meadoyl-CoA => TG(20:0/18:3(6Z,9Z,12Z)/20:3(5Z,8Z,11Z)) + Coenzyme A; enzyme: Diacylglycerol O-acyltransferase

## Proteins
Glycerol-3-phosphate dehydrogenase [NAD(+)], cytoplasmic (Gpd1, P13707)

## Metabolites
Coenzyme A; DG(20:0/18:3(6Z,9Z,12Z)/0:0); Dihydroxyacetone phosphate; Eicosanoyl-CoA; Glycerol 3-phosphate; Hydrogen Ion; LysoPA(20:0/0:0); Meadoyl-CoA; NAD; NADH; PA(20:0/18:3(6Z,9Z,12Z)); Phosphate; TG(20:0/18:3(6Z,9Z,12Z)/20:3(5Z,8Z,11Z)); Water; γ-Linolenoyl-CoA

Pathway: De Novo Triacylglycerol Biosynthesis TG(20:0/18:3(6Z,9Z,12Z)/20:3(5Z,8Z,11Z)) (PW135361)